Cardiolipin Biosynthesis CL(a-15:0/22:0/22:0/i-24:0) (SMP0339719)

Organism: Mus musculus
Category: Metabolite Pathway / Metabolic

Summary:
Cardiolipin (CL) is an important component of the inner mitochondrial membrane where it constitutes about 20% of the total lipid composition. It is essential for the optimal function of numerous enzymes that are involved in mitochondrial energy metabolism (Wikipedia). Cardiolipin biosynthesis occurs mainly in the mitochondria, but there also exists an alternative synthesis route for CDP-diacylglycerol that takes place in the endoplasmic reticulum. This second route may supplement this pathway. All membrane-localized enzymes are coloured dark green in the image. First, dihydroxyacetone phosphate (or glycerone phosphate) from glycolysis is used by the cytosolic enzyme glycerol-3-phosphate dehydrogenase [NAD(+)] to synthesize sn-glycerol 3-phosphate. Second, the mitochondrial outer membrane enzyme glycerol-3-phosphate acyltransferase esterifies an acyl-group to the sn-1 position of sn-glycerol 3-phosphate to form 1-acyl-sn-glycerol 3-phosphate (lysophosphatidic acid or LPA). Third, the enzyme 1-acyl-sn-glycerol-3-phosphate acyltransferase converts LPA into phosphatidic acid (PA or 1,2-diacyl-sn-glycerol 3-phosphate) by esterifying an acyl-group to the sn-2 position of the glycerol backbone. PA is then transferred to the inner mitochondrial membrane to continue cardiolipin synthesis. Fourth, magnesium-dependent phosphatidate cytidylyltransferase catalyzes the conversion of PA into CDP-diacylglycerol. Fifth, CDP-diacylglycerol--glycerol-3-phosphate 3-phosphatidyltransferase synthesizes phosphatidylglycerophosphate (PGP). Sixth, phosphatidylglycerophosphatase and protein-tyrosine phosphatase dephosphorylates PGP to form phosphatidylglycerol (PG). Last, cardiolipin synthase catalyzes the synthesis of cardiolipin by transferring a phosphatidyl group from a second CDP-diacylglycerol to PG. It requires a divalent metal cation cofactor.

References:
PMID 3027100, PMID 3755721, PMID 3015943, PMID 1721057, PMID 16682971, PMID 16141072